Pathway: One carbon pool by folate - Rhodococcus sp. H-CA8f
KEGG pathway rhoh00670
Organism: Rhodococcus sp. H-CA8f (Prokaryotes > Bacteria > Actinomycetota > Rhodococcus)
Genes are placed on KEGG's reference pathway by orthology. The organism may not use every step.
Only part of this genome's gene assignments is listed here.
Class: Metabolism > Metabolism of cofactors and vitamins

[Methionine degradation (module M00035, complete in this genome)]
Step 1: L-Methionine => S-Adenosyl-L-methionine. Orthophosphate + Diphosphate + S-Adenosyl-L-methionine <=> ATP + L-Methionine + H2O (R00177, EC 2.5.1.6). Catalysed by S-adenosylmethionine synthetase: CPI83_15015.
Step 2: S-Adenosyl-L-methionine => S-Adenosyl-L-homocysteine. S-Adenosyl-L-methionine + DNA cytosine <=> S-Adenosyl-L-homocysteine + 5-Methylcytosine in DNA (R04858, EC 2.1.1.37). Catalysed by DNA (cytosine-5)-methyltransferase 1: CPI83_10460, CPI83_27350.
Step 3: S-Adenosyl-L-homocysteine => L-Homocysteine. S-Adenosyl-L-homocysteine + H2O <=> Adenosine + L-Homocysteine (R00192, EC 3.13.2.1). Catalysed by adenosylhomocysteinase: CPI83_18475.
Step 4: L-Serine + L-Homocysteine => L-Cystathionine. L-Serine + L-Homocysteine <=> L-Cystathionine + H2O (R01290, EC 4.2.1.22). Catalysed by cystathionine beta-synthase: CPI83_08940.

[C1-unit interconversion, prokaryotes (module M00140, partly present)]
Step 1: Tetrahydrofolate <=> 5,10-Methylenetetrahydrofolate. 5,10-Methylenetetrahydrofolate + Glycine + H2O <=> Tetrahydrofolate + L-Serine (R00945, EC 2.1.2.1). Catalysed by glycine hydroxymethyltransferase: CPI83_09015, CPI83_10620.
Step 2: 5,10-Methylenetetrahydrofolate <=> 5,10-Methenyltetrahydrofolate. 5,10-Methylenetetrahydrofolate + NADP+ <=> 5,10-Methenyltetrahydrofolate + NADPH (R01220, EC 1.5.1.5). Catalysed by methylenetetrahydrofolate dehydrogenase (NADP+) / methenyltetrahydrofolate cyclohydrolase: CPI83_13360, CPI83_19225.
Step 3: 5,10-Methenyltetrahydrofolate <=> 10-Formyltetrahydrofolate. 5,10-Methenyltetrahydrofolate + H2O <=> 10-Formyltetrahydrofolate + H+ (R01655, EC 3.5.4.9). Catalysed by methylenetetrahydrofolate dehydrogenase (NADP+) / methenyltetrahydrofolate cyclohydrolase: CPI83_13360, CPI83_19225.
Step 4: 10-Formyltetrahydrofolate <=> Tetrahydrofolate. Reaction R00943.

[Further reactions]
- L-Cystathionine => L-Cysteine. L-Cystathionine + H2O <=> L-Cysteine + Ammonia + 2-Oxobutanoate (R01001, EC 4.4.1.1). Catalysed by cystathionine gamma-lyase: CPI83_17475.
- 5-Methyltetrahydrofolate <=> Tetrahydrofolate. 5-Methyltetrahydrofolate + L-Homocysteine <=> Tetrahydrofolate + L-Methionine (R00946, EC 2.1.1.13). Catalysed by 5-methyltetrahydrofolate--homocysteine methyltransferase: metH (CPI83_14120).
- Tetrahydrofolate <=> 5,10-Methylenetetrahydrofolate. [Protein]-S8-aminomethyldihydrolipoyllysine + Tetrahydrofolate <=> Dihydrolipoylprotein + 5,10-Methylenetetrahydrofolate + Ammonia (R04125, EC 2.1.2.10). Catalysed by glycine cleavage system T protein (aminomethyltransferase): gcvT (CPI83_12200).
- 5,10-Methylenetetrahydrofolate <=> Dihydrofolate. dUMP + 5,10-Methylenetetrahydrofolate <=> Dihydrofolate + dTMP (R02101, EC 2.1.1.45). Catalysed by thymidylate synthase: CPI83_07930.
- Dihydrofolate <=> Tetrahydrofolate. Tetrahydrofolate + NAD+ <=> Dihydrofolate + NADH + H+ (R00936, EC 1.5.1.3). Catalysed by dihydrofolate reductase: CPI83_07925.
- Dihydrofolate <=> Tetrahydrofolate. Tetrahydrofolate + NADP+ <=> Dihydrofolate + NADPH + H+ (R00939, EC 1.5.1.3). Catalysed by dihydrofolate reductase: CPI83_07925.
- 5,10-Methylenetetrahydrofolate <=> Tetrahydrofolate. 5,10-Methylenetetrahydrofolate + dUMP + NADPH + H+ <=> Tetrahydrofolate + dTMP + NADP+ (R06613, EC 2.1.1.148). Catalysed by thymidylate synthase (FAD): thyX (CPI83_16255).
- 5,10-Methylenetetrahydrofolate => 5-Methyltetrahydrofolate. 5-Methyltetrahydrofolate + NAD+ <=> 5,10-Methylenetetrahydrofolate + NADH + H+ (R07168, EC 1.5.1.54). Catalysed by methylenetetrahydrofolate reductase (NADH): CPI83_12420.
- 5,10-Methenyltetrahydrofolate => Folinic acid. Folinic acid <=> 5,10-Methenyltetrahydrofolate + H2O (R02300, EC 2.1.2.10). Catalysed by glycine cleavage system T protein (aminomethyltransferase): gcvT.
- Folinic acid => 5,10-Methenyltetrahydrofolate. ATP + Folinic acid + H+ <=> ADP + Orthophosphate + 5,10-Methenyltetrahydrofolate (R02301, EC 6.3.3.2). Catalysed by 5-formyltetrahydrofolate cyclo-ligase: CPI83_08280.
- 5,10-Methenyltetrahydrofolate => Tetrahydrofolate. 5'-Phosphoribosylglycinamide + 5,10-Methenyltetrahydrofolate + H2O <=> 5'-Phosphoribosyl-N-formylglycinamide + Tetrahydrofolate (R04326, EC 2.1.2.2). Catalysed by phosphoribosylglycinamide formyltransferase 1: CPI83_08115.
- 10-Formyltetrahydrofolate => Tetrahydrofolate. 10-Formyltetrahydrofolate + H2O <=> Formate + Tetrahydrofolate (R00944, EC 3.5.1.10). Catalysed by formyltetrahydrofolate deformylase: purU (CPI83_21215).
- 10-Formyltetrahydrofolate <=> Tetrahydrofolate. 10-Formyltetrahydrofolate + 5'-Phosphoribosylglycinamide <=> Tetrahydrofolate + 5'-Phosphoribosyl-N-formylglycinamide (R04325, EC 2.1.2.2). Catalysed by phosphoribosylglycinamide formyltransferase 1: CPI83_08115.
- 10-Formyltetrahydrofolate <=> Tetrahydrofolate. 10-Formyltetrahydrofolate + 1-(5'-Phosphoribosyl)-5-amino-4-imidazolecarboxamide <=> Tetrahydrofolate + 1-(5'-Phosphoribosyl)-5-formamido-4-imidazolecarboxamide (R04560, EC 2.1.2.3). Catalysed by phosphoribosylaminoimidazolecarboxamide formyltransferase / IMP cyclohydrolase: purH (CPI83_08120).
- Folate => Tetrahydrofolate. Tetrahydrofolate + 2 NAD+ <=> Folate + 2 NADH + 2 H+ (R00937, EC 1.5.1.3). Catalysed by dihydrofolate reductase: CPI83_07925.
- Folate => Tetrahydrofolate. Tetrahydrofolate + 2 NADP+ <=> Folate + 2 NADPH + 2 H+ (R00940, EC 1.5.1.3). Catalysed by dihydrofolate reductase: CPI83_07925.
- Folate <=> Dihydrofolate. Dihydrofolate + NAD+ <=> Folate + NADH + H+ (R02235, EC 1.5.1.3). Catalysed by dihydrofolate reductase: CPI83_07925.
- Folate <=> Dihydrofolate. Dihydrofolate + NADP+ <=> Folate + NADPH + H+ (R02236, EC 1.5.1.3). Catalysed by dihydrofolate reductase: CPI83_07925.

[Other genes on the map]
- gcvP (CPI83_13950): (GenBank) glycine dehydrogenase (aminomethyl-transferring) [K00281; EC 1.4.4.2]
- lpdA (CPI83_00390): dihydrolipoyl dehydrogenase [K00382; EC 1.8.1.4]
- lpdA (CPI83_05145): dihydrolipoyl dehydrogenase [K00382; EC 1.8.1.4]
- lpdA (CPI83_07300): dihydrolipoyl dehydrogenase [K00382; EC 1.8.1.4]
- lpdA (CPI83_21485): dihydrolipoyl dehydrogenase [K00382; EC 1.8.1.4]
- gcvH (CPI83_13925): glycine cleavage system H protein [K02437]

[Modules complete in this genome]
- Tetrahydrofolate biosynthesis, GTP => THF (M00126)
- Methionine degradation (M00035)
- Cysteine biosynthesis, homocysteine + serine => cysteine (M00338)
- Glycine cleavage system (M00621)
